Alanine and aspartate metabolism in Lactobacillus plantarum subsp plantarum ST III
Subsystem of AGORA2 Lactobacillus plantarum subsp plantarum ST III, a genome-scale metabolic model of Lactobacillus plantarum subsp plantarum ST III, version 2.01. It holds 10 reactions and 17 genes.
Reactions are grouped by the subsystem they have in other AGORA2 strains.

reaction | equation | compartment | EC | gene rule | PMID
Alanine Racemase | L-alanine <=> D-alanine | cytoplasm | 5.1.1.1 | 889932.4.425.peg | -
D-alanine--D-alanine ligase (EC 6.3.2.4) | 2 D-alanine + ATP => ADP + D-Alanyl-D-alanine + H+ + phosphate | cytoplasm | 6.3.2.4 | - | -
N-Acetyl-L-Aspartate Amidohydrolase | N-acetyl-L-aspartate(2-) + H2O => Acetate + L-aspartate | cytoplasm | 3.5.1.15 | LPST_RS10805 | -
Argininosuccinate Synthase | L-aspartate + ATP + L-citrulline => AMP + N(omega)-(L-Arginino)succinate + H+ + Diphosphate | cytoplasm | 6.3.4.5 | 889932.4.605_23.peg | -
Argininosuccinate Lyase | N(omega)-(L-Arginino)succinate <=> L-arginine + Fumarate | cytoplasm | 4.3.2.1 | 889932.4.2745_25.peg or 889932.4.606_26.peg | -
Asparagine Synthase (Glutamine-Hydrolysing) | L-aspartate + ATP + L-glutamine + H2O => AMP + L-asparagine + L-glutamate + H+ + Diphosphate | cytoplasm | 6.3.5.4 | 889932.4.2585_11.peg or 889932.4.801_11.peg | -
L-Asparagine Amidohydrolase / Cyanoamino Acid Metabolism / Nitrogen Metabolism Ec:3.5.1.1 Ec:3.5.1.38 | L-asparagine + H2O => L-aspartate + Ammonium | cytoplasm | 3.5.1.38 | 889932.4.2289_15.peg | -
asparagine synthetase | L-aspartate + ATP + Ammonium => AMP + L-asparagine + H+ + Diphosphate | cytoplasm | 6.3.1.1 | 889932.4.780.peg | -
L-aspartase | L-aspartate => Fumarate + Ammonium | cytoplasm | 4.3.1.1 | WP_011101929.1 or LPST_RS11690 | -
Aspartate Transaminase | 2-Oxoglutarate + L-aspartate <=> L-glutamate + Oxaloacetate | cytoplasm | 2.6.1.1 | 889932.4.1151.peg or 889932.4.1153.peg or 889932.4.1422.peg or 889932.4.2242.peg or 889932.4.2301.peg or 889932.4.2426.peg | -

Genes: 889932.4.425.peg, 889932.4.2745_25.peg, 889932.4.606_26.peg, 889932.4.605_23.peg, 889932.4.2585_11.peg, 889932.4.801_11.peg, 889932.4.780.peg, WP_011101929.1, LPST_RS11690, 889932.4.1151.peg, 889932.4.1153.peg, 889932.4.1422.peg, 889932.4.2242.peg, 889932.4.2301.peg, 889932.4.2426.peg, LPST_RS10805, 889932.4.2289_15.peg